Cardiolipin Biosynthesis CL(18:2(9Z,12Z)/18:2(9Z,12Z)/16:0/20:4(5Z,8Z,11Z,14Z)) (PW301082)

Organism: Mus musculus
Category: Metabolic
Propagated by homology from PW219320

Summary
Cardiolipin (CL) is an important component of the inner mitochondrial membrane where it constitutes about 20% of the total lipid composition. It is essential for the optimal function of numerous enzymes that are involved in mitochondrial energy metabolism (Wikipedia). Cardiolipin biosynthesis occurs mainly in the mitochondria, but there also exists an alternative synthesis route for CDP-diacylglycerol that takes place in the endoplasmic reticulum. This second route may supplement this pathway. All membrane-localized enzymes are coloured dark green in the image. First, dihydroxyacetone phosphate (or glycerone phosphate) from glycolysis is used by the cytosolic enzyme glycerol-3-phosphate dehydrogenase [NAD(+)] to synthesize sn-glycerol 3-phosphate. Second, the mitochondrial outer membrane enzyme glycerol-3-phosphate acyltransferase esterifies an acyl-group to the sn-1 position of sn-glycerol 3-phosphate to form 1-acyl-sn-glycerol 3-phosphate (lysophosphatidic acid or LPA). Third, the enzyme 1-acyl-sn-glycerol-3-phosphate acyltransferase converts LPA into phosphatidic acid (PA or 1,2-diacyl-sn-glycerol 3-phosphate) by esterifying an acyl-group to the sn-2 position of the glycerol backbone. PA is then transferred to the inner mitochondrial membrane to continue cardiolipin synthesis. Fourth, magnesium-dependent phosphatidate cytidylyltransferase catalyzes the conversion of PA into CDP-diacylglycerol. Fifth, CDP-diacylglycerol--glycerol-3-phosphate 3-phosphatidyltransferase synthesizes phosphatidylglycerophosphate (PGP). Sixth, phosphatidylglycerophosphatase and protein-tyrosine phosphatase dephosphorylates PGP to form phosphatidylglycerol (PG). Last, cardiolipin synthase catalyzes the synthesis of cardiolipin by transferring a phosphatidyl group from a second CDP-diacylglycerol to PG. It requires a divalent metal cation cofactor.

Reactions among these elements
1. Dihydroxyacetone phosphate + NADH => Glycerol 3-phosphate + NAD; catalyst: Glycerol-3-phosphate dehydrogenase [NAD(+)], cytoplasmic (Gpd1)
2. Linoleoyl-CoA + Glycerol 3-phosphate => Coenzyme A + LysoPA(18:2(9Z,12Z)/0:0); catalyst: Glycerol-3-phosphate acyltransferase (Gpam), glycerol-3-phosphate acyltransferase
3. LysoPA(18:2(9Z,12Z)/0:0) + Linoleoyl-CoA => PA(18:2(9Z,12Z)/18:2(9Z,12Z)) + Coenzyme A; catalyst: 1-Acyl-sn-glycerol-3-phosphate acyltransferase epsilon (Agpat5)
4. Cytidine triphosphate + PA(18:2(9Z,12Z)/18:2(9Z,12Z)) => Pyrophosphate + CDP-DG(18:2(9Z,12Z)/18:2(9Z,12Z)); catalyst: Phosphatidate cytidylyltransferase 2 (Cds2)
5. CDP-DG(18:2(9Z,12Z)/18:2(9Z,12Z)) + Glycerol 3-phosphate => PGP(18:2(9Z,12Z)/18:2(9Z,12Z)) + Cytidine monophosphate; catalyst: CDP-diacylglycerol--glycerol-3-phosphate 3-phosphatidyltransferase, mitochondrial (Pgs1)

Proteins
Glycerol-3-phosphate dehydrogenase [NAD(+)], cytoplasmic (Gpd1, P13707); Glycerol-3-phosphate dehydrogenase [NAD(+)], cytoplasmic (Gpd1, Q5DTS5); 1-Acyl-sn-glycerol-3-phosphate acyltransferase epsilon (Agpat5, Q9D1E8); 1-acyl-sn-glycerol-3-phosphate acyltransferase epsilon (Agpat5, Q8CGN6); Phosphatidate cytidylyltransferase 2 (Cds2, Q99L43); Phosphatidate cytidylyltransferase 2 (Cds2, Q6NSU1); CDP-diacylglycerol--glycerol-3-phosphate 3-phosphatidyltransferase, mitochondrial (Pgs1, Q8BHF7); CDP-diacylglycerol--glycerol-3-phosphate 3-phosphatidyltransferase, mitochondrial (Pgs1, Q8R4R7); Phosphatidylglycerophosphatase and protein-tyrosine phosphatase 1 (Ptpmt1, Q66GT5); Phosphatidylglycerophosphatase and protein-tyrosine phosphatase 1 (Ptpmt1, Q9D622); Glycerol-3-phosphate acyltransferase; Cardiolipin synthase

Genes in the diagram
Gpam, Crls1

Metabolites
CDP-DG(16:0/20:4(5Z,8Z,11Z,14Z)); CDP-DG(18:2(9Z,12Z)/18:2(9Z,12Z)); Coenzyme A; Cytidine monophosphate; Cytidine triphosphate; Dihydroxyacetone phosphate; Glycerol 3-phosphate; Hydrogen Ion; Linoleoyl-CoA; LysoPA(18:2(9Z,12Z)/0:0); NAD; NADH; PA(18:2(9Z,12Z)/18:2(9Z,12Z)); PG(16:0/16:0); PGP(18:2(9Z,12Z)/18:2(9Z,12Z)); Phosphate; Pyrophosphate; Water